One subsystem of AGORA2 Staphylococcus aureus M0171, a genome-scale metabolic model of Staphylococcus aureus M0171, version 2.01: 3 reactions and 1 gene.

reaction | equation | compartment | EC | gene rule | PMID
salicylate,NADH:oxygen oxidoreductase | 4-Hydroxymethylsalicylate + 2 H+ + NADH + O2 => 4-Hydroxymethylcatechol + CO2 + H2O + NAD+ | cytosol | 1.14.13.1 | B953_RS04995 | -
salicylate,NADH:oxygen oxidoreductase | 2 H+ + m-Cresotic acid + NADH + O2 => 4-Methylcatechol + CO2 + H2O + NAD+ | cytosol | 1.14.13.1 | B953_RS04995 | -
salicylate,NADH:oxygen oxidoreductase | 3-Methylsalicylate + 2 H+ + NADH + O2 => 3-Methylcatechol + CO2 + H2O + NAD+ | cytosol | 1.14.13.1 | B953_RS04995 | -

Subsystem: Naphthalene degradation